One subsystem of Path2Models BMID000000141620, a genome-scale metabolic model of Streptococcus equi subsp. zooepidemicus: 1 reaction and 4 genes.
The model assigns no subsystems; reactions are grouped by the KEGG pathway of their KEGG reaction, so a group may be only a fragment of its pathway. Arrows are two-way because the pipeline did not curate directions.

reaction | equation | compartment | EC | gene rule | PMID
Acetyl-CoA:carbon-dioxide ligase (ADP-forming) | H(+) + malonyl-CoA(5-) + ADP + phosphate <=> acetyl-CoA(4-) + ATP + bicarbonate | intracellular | 6.4.1.2 | SZO_15640 or SZO_15650 or SZO_15660 or SZO_15680 | -

Genes: SZO_15640, SZO_15650, SZO_15660, SZO_15680

Subsystem: Aflatoxin biosynthesis